One subsystem of 1120941.3 (emmamglass/ProbioticsAndWomensHealth), a genome-scale metabolic model of Actinomyces dentalis DSM 19115: 5 reactions and 2 genes.
The model file names no subsystems; reactions are grouped by the subsystem or pathway that their identifiers have in BiGG, VMH, KEGG or MetaCyc, so a group may be only a fragment of its pathway.
Identifiers like fsu:Fisuc_0025 are KEGG genes, often of other species, which seem to stand in for this genome's matching genes.

1. 4-isopropenyl-7-methyloxepan-2-one lactonohydrolase, EC 3.1.1.83
   (4S,7R)-4-Isopropenyl-7-methyl-2-oxo-oxepanone + H2O => (3S)-6-Hydroxy-3-isopropenyl-heptanoate + H+  (cytosol)
   Genes: fsu:Fisuc_0025

2. limonene,NADPH:oxygen oxidoreductase, EC 1.14.13.107
   (+)-Limonene + NADPH + O2 + H+ => Limonene oxide + H2O + NADP  (cytosol)
   Genes: src:M271_44285

3. (S)-limonene,NADH:oxygen oxidoreductase, EC 1.14.13.107
   Limonene + NADH + O2 + H+ => (4S)-Limonene-1,2-epoxide + H2O + NAD  (cytosol)
   Genes: src:M271_44285

4. Limonene 1,2-Monooxygenase, EC 1.14.13.107
   NADH + O2 + H+ + (+)-Limonene => H2O + NAD + Limonene oxide  (cytosol)
   Genes: src:M271_44285

5. (S)-limonene,NADPH:oxygen oxidoreductase, EC 1.14.13.107
   NADPH + O2 + H+ + Limonene => H2O + NADP + (4S)-Limonene-1,2-epoxide  (cytosol)
   Genes: src:M271_44285

Subsystem: Limonene and pinene degradation